A KEGG organism pathway
Organism: Mesomycoplasma hyopneumoniae J (Prokaryotes > Bacteria > Mycoplasmatota > Mesomycoplasma)
Projected from a reference pathway through KEGG orthologs, so not all of it need apply to this organism.

## Reaction sequence 1
Step 1: alpha-D-Glucose <=> alpha-D-Glucose 6-phosphate. ATP + alpha-D-Glucose <=> ADP + alpha-D-Glucose 6-phosphate (R01786, EC 2.7.1.2). Catalysed by glucokinase: glck (MHJ_0515).
Step 2: alpha-D-Glucose 6-phosphate <=> D-Fructose 6-phosphate (R13199, EC 5.3.1.9). Catalysed by glucose-6-phosphate isomerase: pgiB (MHJ_0532).
Step 3: D-Fructose 6-phosphate <=> D-Fructose 1,6-bisphosphate. ATP + D-Fructose 6-phosphate <=> ADP + D-Fructose 1,6-bisphosphate (R00756, EC 2.7.1.11). Catalysed by 6-phosphofructokinase 1: pfkA (MHJ_0107).
Step 4: D-Fructose 1,6-bisphosphate <=> Glycerone phosphate + D-Glyceraldehyde 3-phosphate (R01068, EC 4.1.2.13). Catalysed by fructose-bisphosphate aldolase, class II: fba (MHJ_0014), fba-1 (MHJ_0574).
Step 5: Glycerone phosphate <=> D-Glyceraldehyde 3-phosphate. D-Glyceraldehyde 3-phosphate <=> Glycerone phosphate (R01015, EC 5.3.1.1). Catalysed by triosephosphate isomerase (TIM): tpiA (MHJ_0099).
Step 6: D-Glyceraldehyde 3-phosphate <=> 3-Phospho-D-glyceroyl phosphate. D-Glyceraldehyde 3-phosphate + Orthophosphate + NAD+ <=> 3-Phospho-D-glyceroyl phosphate + NADH + H+ (R01061, EC 1.2.1.12). Catalysed by glyceraldehyde 3-phosphate dehydrogenase (phosphorylating): gap (MHJ_0031).
Step 7: 3-Phospho-D-glyceroyl phosphate <=> 3-Phospho-D-glycerate. ATP + 3-Phospho-D-glycerate <=> ADP + 3-Phospho-D-glyceroyl phosphate (R01512, EC 2.7.2.3). Catalysed by phosphoglycerate kinase: pgk (MHJ_0487).
Step 8: 3-Phospho-D-glycerate <=> 2-Phospho-D-glycerate. 2-Phospho-D-glycerate <=> 3-Phospho-D-glycerate (R01518, EC 5.4.2.12). Catalysed by 2,3-bisphosphoglycerate-independent phosphoglycerate mutase: pgm (MHJ_0595).
Step 9: 2-Phospho-D-glycerate <=> Phosphoenolpyruvate. 2-Phospho-D-glycerate <=> Phosphoenolpyruvate + H2O (R00658, EC 4.2.1.11). Catalysed by enolase 1/2/3: eno (MHJ_0242).
Step 10: Phosphoenolpyruvate <=> Pyruvate. ATP + Pyruvate <=> ADP + Phosphoenolpyruvate (R00200, EC 2.7.1.40). Catalysed by pyruvate kinase: pyk (MHJ_0122).

## Reaction sequence 2
Step 1: Acetyl-CoA <=> Acetyl phosphate. Acetyl-CoA + Orthophosphate <=> CoA + Acetyl phosphate (R00230, EC 2.3.1.8). Catalysed by phosphate acetyltransferase: pta (MHJ_0506).
Step 2: Acetyl phosphate <=> Acetate. ATP + Acetate <=> ADP + Acetyl phosphate (R00315, EC 2.7.2.1). Catalysed by acetate kinase: ackA (MHJ_0505).

## Reaction sequence 3 (genes listed for only part of it)
Step 1: CO2 + D-Ribulose 1,5-bisphosphate <=> 3-Phospho-D-glycerate. Reaction R00024. No gene is listed for this step.
Step 2: 3-Phospho-D-glycerate <=> 3-Phospho-D-glyceroyl phosphate. Reaction R01512 (pgk), as in step 7 of reaction sequence 1.
Step 3: 3-Phospho-D-glyceroyl phosphate <=> D-Glyceraldehyde 3-phosphate. Reaction R01061 (gap), as in step 6 of reaction sequence 1.
Step 4: D-Glyceraldehyde 3-phosphate <=> Glycerone phosphate. Reaction R01015 (tpiA), as in step 5 of reaction sequence 1.
Step 5: D-Glyceraldehyde 3-phosphate + Glycerone phosphate <=> D-Fructose 1,6-bisphosphate. Reaction R01068 (fba, fba-1), as in step 4 of reaction sequence 1.
Step 6: D-Fructose 1,6-bisphosphate <=> D-Fructose 6-phosphate. Reaction R00762. No gene is listed for this step.
Step 7: D-Fructose 6-phosphate + D-Glyceraldehyde 3-phosphate <=> D-Erythrose 4-phosphate + D-Xylulose 5-phosphate (R01067, EC 2.2.1.1). Catalysed by transketolase: tkt (MHJ_0426).
Step 8: D-Erythrose 4-phosphate + Glycerone phosphate <=> Sedoheptulose 1,7-bisphosphate. Sedoheptulose 1,7-bisphosphate <=> Glycerone phosphate + D-Erythrose 4-phosphate (R01829, EC 4.1.2.13). Catalysed by fructose-bisphosphate aldolase, class II: fba, fba-1.
Step 9: From the product of step 7: D-Erythrose 4-phosphate + D-Fructose 6-phosphate <=> Sedoheptulose 7-phosphate + D-Glyceraldehyde 3-phosphate. Reaction R08575. No gene is listed for this step.
Step 10: From the product of step 8: Sedoheptulose 1,7-bisphosphate <=> Sedoheptulose 7-phosphate. Reaction R01845. No gene is listed for this step.
Step 11: Sedoheptulose 7-phosphate + D-Glyceraldehyde 3-phosphate <=> D-Ribose 5-phosphate + D-Xylulose 5-phosphate (R01641, EC 2.2.1.1). Catalysed by transketolase: tkt.
Step 12: D-Ribose 5-phosphate <=> D-Ribulose 5-phosphate (R01056, EC 5.3.1.6). Catalysed by ribose 5-phosphate isomerase B: rpiB (MHJ_0578).
Step 13: From the product of step 11: D-Xylulose 5-phosphate <=> D-Ribulose 5-phosphate. D-Ribulose 5-phosphate <=> D-Xylulose 5-phosphate (R01529, EC 5.1.3.1). Catalysed by ribulose-phosphate 3-epimerase: rpe (MHJ_0147), MHJ_0560.
Step 14: D-Ribulose 5-phosphate <=> D-Ribulose 1,5-bisphosphate. Reaction R01523. No gene is listed for this step.

## Reaction sequence 4 (genes listed for only part of it)
Step 1: ADP <=> dADP. dADP + Thioredoxin disulfide + H2O <=> Thioredoxin + ADP (R02017, EC 1.17.4.1). Catalysed by ribonucleoside-diphosphate reductase alpha chain: nrdE (MHJ_0215); ribonucleoside-diphosphate reductase beta chain: nrdF (MHJ_0217).
Step 2: dADP <=> dATP. Reaction R01137. No gene is listed for this step.
Step 3: New starting compound: GDP <=> dGDP. dGDP + Thioredoxin disulfide + H2O <=> GDP + Thioredoxin (R02019, EC 1.17.4.1). Catalysed by ribonucleoside-diphosphate reductase alpha chain: nrdE; ribonucleoside-diphosphate reductase beta chain: nrdF.
Step 4: dGDP <=> dGTP. Reaction R01857. No gene is listed for this step.
Step 5: New starting compound: CDP <=> dCDP. dCDP + Thioredoxin disulfide + H2O <=> Thioredoxin + CDP (R02024, EC 1.17.4.1). Catalysed by ribonucleoside-diphosphate reductase alpha chain: nrdE; ribonucleoside-diphosphate reductase beta chain: nrdF.
Step 6: dCDP <=> dCTP. Reaction R02326. No gene is listed for this step.
Step 7: New starting compound: UDP <=> dUDP. dUDP + Thioredoxin disulfide + H2O <=> Thioredoxin + UDP (R02018, EC 1.17.4.1). Catalysed by ribonucleoside-diphosphate reductase alpha chain: nrdE; ribonucleoside-diphosphate reductase beta chain: nrdF.
Step 8: dUDP <=> dUTP. Reaction R02331. No gene is listed for this step.

## Reaction sequence 5 (genes listed for only part of it)
Step 1: Ascorbate <=> L-Ascorbate 6-phosphate. Protein N(pi)-phospho-L-histidine + Ascorbate <=> Protein histidine + L-Ascorbate 6-phosphate (R07671, EC 2.7.1.194). Catalysed by ascorbate PTS system EIIA or EIIAB component: sgaA (MHJ_0370), MHJ_0558; ascorbate PTS system EIIB component: MHJ_0371; ascorbate PTS system EIIC component: sgaT (MHJ_0372), MHJ_0556.
Step 2: L-Ascorbate 6-phosphate <=> 3-Dehydro-L-gulonate 6-phosphate. Reaction R07677. No gene is listed for this step.
Step 3: 3-Dehydro-L-gulonate 6-phosphate <=> L-Xylulose 5-phosphate. 3-Dehydro-L-gulonate 6-phosphate + H+ <=> L-Xylulose 5-phosphate + CO2 (R07125, EC 4.1.1.85). Catalysed by 3-dehydro-L-gulonate-6-phosphate decarboxylase: sgaH (MHJ_0436).
Step 4: L-Xylulose 5-phosphate <=> L-Ribulose 5-phosphate. L-Ribulose 5-phosphate <=> L-Xylulose 5-phosphate (R03244, EC 5.1.3.22). Catalysed by L-ribulose-5-phosphate 3-epimerase: sgaU (MHJ_0435).
Step 5: L-Ribulose 5-phosphate <=> D-Xylulose 5-phosphate (R05850, EC 5.1.3.4). Catalysed by L-ribulose-5-phosphate 4-epimerase: sgaE (MHJ_0434).

## Reaction sequence 6 (genes listed for only part of it)
Step 1: UMP <=> UDP. ATP + UMP <=> ADP + UDP (R00158, EC 2.7.4.22). Catalysed by uridylate kinase: pyrH (MHJ_0536).
Step 2: UDP <=> UTP. Reaction R00156. No gene is listed for this step.
Step 3: UTP <=> CTP. ATP + UTP + Ammonia <=> ADP + Orthophosphate + CTP (R00571, EC 6.3.4.2). Catalysed by CTP synthase: pyrG (MHJ_0272). Alternatively: ATP + UTP + L-Glutamine + H2O <=> ADP + Orthophosphate + CTP + L-Glutamate (R00573, EC 6.3.4.2). Catalysed by CTP synthase: pyrG.
Step 4: CTP <=> CDP. Reaction R00570. No gene is listed for this step.

## Reaction sequence 7 (genes listed for only part of it)
Step 1: L-Methionine <=> S-Adenosyl-L-methionine. Orthophosphate + Diphosphate + S-Adenosyl-L-methionine <=> ATP + L-Methionine + H2O (R00177, EC 2.5.1.6). Catalysed by S-adenosylmethionine synthetase: metK (MHJ_0448).
Step 2: S-Adenosyl-L-methionine <=> S-Adenosyl-L-homocysteine. S-Adenosyl-L-methionine + DNA cytosine <=> S-Adenosyl-L-homocysteine + 5-Methylcytosine in DNA (R04858, EC 2.1.1.37). Catalysed by DNA (cytosine-5)-methyltransferase 1: ddem (MHJ_0615).
Step 3: S-Adenosyl-L-homocysteine <=> L-Homocysteine. Reaction R00192. No gene is listed for this step.
Step 4: L-Serine + L-Homocysteine <=> L-Cystathionine. Reaction R01290. No gene is listed for this step.

## Further reactions
- GTP <=> Formamidopyrimidine nucleoside triphosphate. GTP + H2O <=> Formamidopyrimidine nucleoside triphosphate (R00428, EC 3.5.4.16). Catalysed by GTP cyclohydrolase I: MHJ_0057.
- Formamidopyrimidine nucleoside triphosphate <=> 2,5-Diaminopyrimidine nucleoside triphosphate. Formamidopyrimidine nucleoside triphosphate + H2O <=> 2,5-Diaminopyrimidine nucleoside triphosphate + Formate (R05046, EC 3.5.4.16). Catalysed by GTP cyclohydrolase I: MHJ_0057.
- 2,5-Diaminopyrimidine nucleoside triphosphate <=> 2,5-Diamino-6-(5'-triphosphoryl-3',4'-trihydroxy-2'-oxopentyl)-amino-4-oxopyrimidine (R05048, EC 3.5.4.16). Catalysed by GTP cyclohydrolase I: MHJ_0057.
- 2,5-Diamino-6-(5'-triphosphoryl-3',4'-trihydroxy-2'-oxopentyl)-amino-4-oxopyrimidine <=> 7,8-Dihydroneopterin 3'-triphosphate. 7,8-Dihydroneopterin 3'-triphosphate + H2O <=> 2,5-Diamino-6-(5'-triphosphoryl-3',4'-trihydroxy-2'-oxopentyl)-amino-4-oxopyrimidine (R04639, EC 3.5.4.16). Catalysed by GTP cyclohydrolase I: MHJ_0057.
- 5'-Methylthioadenosine <=> 5-Methylthio-D-ribose. 5'-Methylthioadenosine + H2O <=> Adenine + 5-Methylthio-D-ribose (R01401, EC 3.2.2.9). Catalysed by adenosylhomocysteine nucleosidase: pfs (MHJ_0472).
- Glycine <=> L-Serine. 5,10-Methylenetetrahydrofolate + Glycine + H2O <=> Tetrahydrofolate + L-Serine (R00945, EC 2.1.2.1). Catalysed by glycine hydroxymethyltransferase: glyA (MHJ_0218).
- alpha-D-Glucose 6-phosphate <=> beta-D-Glucose 6-phosphate (R02739, EC 5.3.1.9). Catalysed by glucose-6-phosphate isomerase: pgiB.
- L-Glutamate <=> L-Glutamyl-tRNA(Glu). tRNA(Glu) + L-Glutamate + ATP <=> L-Glutamyl-tRNA(Glu) + Diphosphate + AMP (R05578, EC 6.1.1.17). Catalysed by glutamyl-tRNA synthetase: gltX (MHJ_0137).
- Glycine <=> Ammonia. Glycine + Tetrahydrofolate + NAD+ <=> 5,10-Methylenetetrahydrofolate + Ammonia + CO2 + NADH + H+ (R01221, EC 1.4.1.27). Catalysed by dihydrolipoyl dehydrogenase: pdhD (MHJ_0504), pdhD-1 (MHJ_0572).
- Uridine <=> alpha-D-Ribose 1-phosphate. Uridine + Orthophosphate <=> Uracil + alpha-D-Ribose 1-phosphate (R01876, EC 2.4.2.2). Catalysed by pyrimidine-nucleoside phosphorylase: deoA (MHJ_0079).
- Guanosine <=> alpha-D-Ribose 1-phosphate. Guanosine + Orthophosphate <=> Guanine + alpha-D-Ribose 1-phosphate (R02147, EC 2.4.2.1). Catalysed by purine-nucleoside phosphorylase: deoD (MHJ_0080).
- 5-Amino-6-(5'-phospho-D-ribitylamino)uracil <=> 5-Amino-6-(1-D-ribitylamino)uracil. 5-Amino-6-(5'-phospho-D-ribitylamino)uracil + H2O <=> 5-Amino-6-(1-D-ribitylamino)uracil + Orthophosphate (R07280, EC 3.1.3.104). Catalysed by 5-amino-6-(5-phospho-D-ribitylamino)uracil phosphatase: MHJ_0474.
- Riboflavin <=> FMN. ATP + Riboflavin <=> ADP + FMN (R00549, EC 2.7.1.26). Catalysed by riboflavin kinase / FMN adenylyltransferase: MHJ_0270.
- FMN <=> FAD. ATP + FMN <=> Diphosphate + FAD (R00161, EC 2.7.7.2). Catalysed by riboflavin kinase / FMN adenylyltransferase: MHJ_0270.
- Nicotinate D-ribonucleotide <=> Deamino-NAD+. ATP + Nicotinate D-ribonucleotide <=> Diphosphate + Deamino-NAD+ (R03005, EC 2.7.7.18). Catalysed by nicotinate-nucleotide adenylyltransferase: MHJ_0473.
- Deamino-NAD+ <=> NAD+. ATP + Deamino-NAD+ + Ammonia <=> AMP + Diphosphate + NAD+ (R00189, EC 6.3.1.5). Catalysed by NAD+ synthase: nadE (MHJ_0470).
- Enzyme N6-(dihydrolipoyl)lysine <=> Enzyme N6-(lipoyl)lysine. Enzyme N6-(dihydrolipoyl)lysine + NAD+ <=> Enzyme N6-(lipoyl)lysine + NADH + H+ (R07618, EC 1.8.1.4). Catalysed by dihydrolipoyl dehydrogenase: pdhD, pdhD-1.
- D-Fructose 6-phosphate <=> D-Mannose 6-phosphate. D-Mannose 6-phosphate <=> D-Fructose 6-phosphate (R00772, EC 5.3.1.8). Catalysed by mannose-6-phosphate isomerase: MHJ_0491.
- Inosine <=> Hypoxanthine. Inosine + Orthophosphate <=> Hypoxanthine + alpha-D-Ribose 1-phosphate (R01863, EC 2.4.2.1). Catalysed by purine-nucleoside phosphorylase: deoD.
- Thiamin monophosphate <=> Thiamine. Thiamin monophosphate + H2O <=> Thiamine + Orthophosphate (R02135, EC 3.1.3.100). Catalysed by ribosome biogenesis GTPase / thiamine phosphate phosphatase: MHJ_0148.
- S-Adenosyl-L-homocysteine <=> S-Ribosyl-L-homocysteine. S-Adenosyl-L-homocysteine + H2O <=> S-Ribosyl-L-homocysteine + Adenine (R00194, EC 3.2.2.9). Catalysed by adenosylhomocysteine nucleosidase: pfs.
- dTMP <=> dTDP. ATP + dTMP <=> ADP + dTDP (R02094, EC 2.7.4.9). Catalysed by dTMP kinase: tmk (MHJ_0251).
- 3-Oxopropanoate <=> Acetyl-CoA. 3-Oxopropanoate + CoA + NAD+ <=> Acetyl-CoA + CO2 + NADH + H+ (R00705, EC 1.2.1.18, 1.2.1.27). Catalysed by malonate-semialdehyde dehydrogenase (acetylating) / methylmalonate-semialdehyde dehydrogenase: MHJ_0219.
- 3-Oxopropanoate <=> Acetyl-CoA. 3-Oxopropanoate + CoA + NADP+ <=> Acetyl-CoA + CO2 + NADPH + H+ (R00706, EC 1.2.1.18). Catalysed by malonate-semialdehyde dehydrogenase (acetylating) / methylmalonate-semialdehyde dehydrogenase: MHJ_0219.
- AMP <=> ADP. ATP + AMP <=> 2 ADP (R00127, EC 2.7.4.3). Catalysed by adenylate kinase: adk (MHJ_0170).
- GMP <=> GDP. ATP + GMP <=> ADP + GDP (R00332, EC 2.7.4.8). Catalysed by guanylate kinase: gmk (MHJ_0149).
- Dihydrolipoylprotein <=> Lipoylprotein. Dihydrolipoylprotein + NAD+ <=> Lipoylprotein + NADH + H+ (R03815, EC 1.8.1.4). Catalysed by dihydrolipoyl dehydrogenase: pdhD, pdhD-1.
- 1-Acyl-sn-glycerol 3-phosphate <=> Phosphatidate. Phosphatidate + CoA <=> 1-Acyl-sn-glycerol 3-phosphate + Acyl-CoA (R02241, EC 2.3.1.51). Catalysed by 1-acyl-sn-glycerol-3-phosphate acyltransferase: plsC (MHJ_0632).
- Phosphatidate <=> CDP-diacylglycerol. CTP + Phosphatidate <=> Diphosphate + CDP-diacylglycerol (R01799, EC 2.7.7.41). Catalysed by phosphatidate cytidylyltransferase: MHJ_0534.
- Starch <=> D-Glucose 1-phosphate. Starch + Orthophosphate <=> Amylose + D-Glucose 1-phosphate (R02111, EC 2.4.1.1). Catalysed by pullulanase: pulA (MHJ_0587).
- D-Ribose 5-phosphate <=> 5-Phospho-alpha-D-ribose 1-diphosphate. ATP + D-Ribose 5-phosphate <=> AMP + 5-Phospho-alpha-D-ribose 1-diphosphate (R01049, EC 2.7.6.1). Catalysed by ribose-phosphate pyrophosphokinase: prsA (MHJ_0654).
- 2-Oxoadipate <=> Glutaryl-CoA. 2-Oxoadipate + CoA + NAD+ <=> Glutaryl-CoA + CO2 + NADH + H+ (R01933, EC 1.2.1.-). Catalysed by dihydrolipoyl dehydrogenase: pdhD, pdhD-1.
- Octanoic acid <=> [Lipoyl-carrier protein E2]-N6-octanoyl-L-lysine. ATP + Octanoic acid + Lipoyl-carrier protein E2 <=> [Lipoyl-carrier protein E2]-N6-octanoyl-L-lysine + AMP + Diphosphate (R12429, EC 6.3.1.20). Catalysed by lipoate---protein ligase: lplA (MHJ_0246), lplA-1 (MHJ_0302).
- Propanoyl-CoA <=> Propanoyl phosphate. Propanoyl-CoA + Orthophosphate <=> Propanoyl phosphate + CoA (R00921, EC 2.3.1.8). Catalysed by phosphate acetyltransferase: pta.
- Pyruvate <=> Acetyl-CoA. Pyruvate + CoA + NAD+ <=> Acetyl-CoA + CO2 + NADH + H+ (R00209, EC 1.2.1.104). Catalysed by pyruvate dehydrogenase E1 component subunit alpha: pdhA (MHJ_0111); pyruvate dehydrogenase E1 component subunit beta: pdhB (MHJ_0112); dihydrolipoyl dehydrogenase: pdhD, pdhD-1; pyruvate dehydrogenase E2 component (dihydrolipoyllysine-residue acetyltransferase): pdhC (MHJ_0503).
- Pyruvate <=> (S)-Lactate. (S)-Lactate + NAD+ <=> Pyruvate + NADH + H+ (R00703, EC 1.1.1.27). Catalysed by L-lactate dehydrogenase: ldh (MHJ_0133), MHJ_0468.
- Phosphoenolpyruvate <=> Pyruvate. Nucleoside triphosphate + Pyruvate <=> NDP + Phosphoenolpyruvate (R02320, EC 2.7.1.40). Catalysed by pyruvate kinase: pyk.
- 2-Oxoglutarate <=> Succinyl-CoA. 2-Oxoglutarate + CoA + NAD+ <=> Succinyl-CoA + CO2 + NADH + H+ (R08549, EC 1.2.1.105). Catalysed by dihydrolipoyl dehydrogenase: pdhD, pdhD-1.
- (S)-Methylmalonate semialdehyde <=> Propanoyl-CoA. (S)-Methylmalonate semialdehyde + CoA + NAD+ <=> Propanoyl-CoA + CO2 + NADH + H+ (R00935, EC 1.2.1.27). Catalysed by malonate-semialdehyde dehydrogenase (acetylating) / methylmalonate-semialdehyde dehydrogenase: MHJ_0219.
- 2-Deoxy-5-keto-D-gluconic acid 6-phosphate <=> 2-Deoxy-5-keto-D-gluconic acid. 2-Deoxy-5-keto-D-gluconic acid + ATP <=> 2-Deoxy-5-keto-D-gluconic acid 6-phosphate + ADP (R05661, EC 2.7.1.92). Catalysed by 5-dehydro-2-deoxygluconokinase: iolC (MHJ_0220).
- GDP <=> GTP. GTP + Pyruvate <=> GDP + Phosphoenolpyruvate (R00430, EC 2.7.1.40). Catalysed by pyruvate kinase: pyk.
- Guanine <=> GMP. GMP + Diphosphate <=> Guanine + 5-Phospho-alpha-D-ribose 1-diphosphate (R01229, EC 2.4.2.8). Catalysed by hypoxanthine phosphoribosyltransferase: hpt (MHJ_0254).
- Xanthine <=> Xanthosine 5'-phosphate. Xanthosine 5'-phosphate + Diphosphate <=> Xanthine + 5-Phospho-alpha-D-ribose 1-diphosphate (R02142, EC 2.4.2.8). Catalysed by hypoxanthine phosphoribosyltransferase: hpt.
- Xanthosine <=> Xanthine. Xanthosine + Orthophosphate <=> Xanthine + alpha-D-Ribose 1-phosphate (R02297, EC 2.4.2.1). Catalysed by purine-nucleoside phosphorylase: deoD.
- Deoxyguanosine <=> Guanine. Deoxyguanosine + Orthophosphate <=> Guanine + 2-Deoxy-D-ribose 1-phosphate (R01969, EC 2.4.2.1). Catalysed by purine-nucleoside phosphorylase: deoD.
- Adenosine <=> Adenine. Adenosine + Orthophosphate <=> Adenine + alpha-D-Ribose 1-phosphate (R01561, EC 2.4.2.1). Catalysed by purine-nucleoside phosphorylase: deoD.
- AMP <=> Adenine. AMP + Diphosphate <=> Adenine + 5-Phospho-alpha-D-ribose 1-diphosphate (R00190, EC 2.4.2.7). Catalysed by adenine phosphoribosyltransferase: apt (MHJ_0110).
- dATP <=> dADP. dATP + Pyruvate <=> dADP + Phosphoenolpyruvate (R01138, EC 2.7.1.40). Catalysed by pyruvate kinase: pyk.
- dADP <=> dAMP. ATP + dAMP <=> ADP + dADP (R01547, EC 2.7.4.3). Catalysed by adenylate kinase: adk.
- Deoxyadenosine <=> Adenine. Deoxyadenosine + Orthophosphate <=> Adenine + 2-Deoxy-D-ribose 1-phosphate (R02557, EC 2.4.2.1). Catalysed by purine-nucleoside phosphorylase: deoD.
- 1-(5'-Phosphoribosyl)-5-amino-4-imidazolecarboxamide <=> 5-Amino-4-imidazolecarboxyamide. 1-(5'-Phosphoribosyl)-5-amino-4-imidazolecarboxamide + Diphosphate <=> 5-Amino-4-imidazolecarboxyamide + 5-Phospho-alpha-D-ribose 1-diphosphate (R04378, EC 2.4.2.7). Catalysed by adenine phosphoribosyltransferase: apt.
- Hypoxanthine <=> Deoxyinosine. Deoxyinosine + Orthophosphate <=> Hypoxanthine + 2-Deoxy-D-ribose 1-phosphate (R02748, EC 2.4.2.1). Catalysed by purine-nucleoside phosphorylase: deoD.
- IMP <=> Hypoxanthine. IMP + Diphosphate <=> Hypoxanthine + 5-Phospho-alpha-D-ribose 1-diphosphate (R01132, EC 2.4.2.8). Catalysed by hypoxanthine phosphoribosyltransferase: hpt.
- D-Fructose 1-phosphate <=> Glycerone phosphate. D-Fructose 1-phosphate <=> Glycerone phosphate + D-Glyceraldehyde (R02568, EC 4.1.2.13). Catalysed by fructose-bisphosphate aldolase, class II: fba, fba-1.
- D-Fructose <=> D-Fructose 1-phosphate. Protein N(pi)-phospho-L-histidine + D-Fructose <=> Protein histidine + D-Fructose 1-phosphate (R03232, EC 2.7.1.202). Catalysed by fructose PTS system EIIBC or EIIC component: fruA (MHJ_0489).
- beta-D-Glucose <=> beta-D-Glucose 6-phosphate. ATP + beta-D-Glucose <=> ADP + beta-D-Glucose 6-phosphate (R01600, EC 2.7.1.2). Catalysed by glucokinase: glck.
- alpha-D-Glucose 6-phosphate <=> alpha-D-Glucose. Protein N(pi)-phospho-L-histidine + D-Glucose <=> Protein histidine + alpha-D-Glucose 6-phosphate (R02738, EC 2.7.1.199). Catalysed by sugar PTS system EIIA component: MHJ_0612.
- Cytidine <=> Uridine. Cytidine + H2O <=> Uridine + Ammonia (R01878, EC 3.5.4.5). Catalysed by cytidine deaminase: cdd (MHJ_0153).
- Cytidine <=> Cytosine. Cytidine + Orthophosphate <=> Cytosine + alpha-D-Ribose 1-phosphate (R02296, EC 2.4.2.2). Catalysed by pyrimidine-nucleoside phosphorylase: deoA.
- CDP <=> CMP. ATP + CMP <=> ADP + CDP (R00512, EC 2.7.4.25). Catalysed by CMP/dCMP kinase: cmk (MHJ_0065).
- dUDP <=> dUMP. ATP + dUMP <=> ADP + dUDP (R02098, EC 2.7.4.9). Catalysed by dTMP kinase: tmk.
- L-Serine <=> 5,10-Methylenetetrahydromethanopterin. L-Serine + 5,6,7,8-Tetrahydromethanopterin <=> 5,10-Methylenetetrahydromethanopterin + Glycine + H2O (R09099, EC 2.1.2.1). Catalysed by glycine hydroxymethyltransferase: glyA.
- alpha-D-Ribose 1-phosphate <=> D-Ribose 5-phosphate (R01057, EC 5.4.2.7). Catalysed by phosphopentomutase: deoB (MHJ_0157).
- UMP <=> Uracil. UMP + Diphosphate <=> Uracil + 5-Phospho-alpha-D-ribose 1-diphosphate (R00966, EC 2.4.2.9). Catalysed by uracil phosphoribosyltransferase: upp (MHJ_0527).
- Thiamin diphosphate <=> Thiamin monophosphate. Thiamin diphosphate + H2O <=> Thiamin monophosphate + Orthophosphate (R00615, EC 3.6.1.-). Catalysed by ribosome biogenesis GTPase / thiamine phosphate phosphatase: MHJ_0148.
- Thiamin diphosphate <=> Thiamin triphosphate. Thiamin diphosphate + ADP <=> Thiamin triphosphate + AMP (R11319, EC 2.7.4.3). Catalysed by adenylate kinase: adk.
- 2,4,6/3,5-Pentahydroxycyclohexanone <=> 3D-3,5/4-Trihydroxycyclohexane-1,2-dione. 2,4,6/3,5-Pentahydroxycyclohexanone <=> 3D-3,5/4-Trihydroxycyclohexane-1,2-dione + H2O (R02782, EC 4.2.1.44). Catalysed by inosose dehydratase: iolE (MHJ_0224).
- 3D-3,5/4-Trihydroxycyclohexane-1,2-dione <=> 5-Deoxy-D-glucuronate. 3D-3,5/4-Trihydroxycyclohexane-1,2-dione + H2O <=> 5-Deoxy-D-glucuronate (R08603, EC 3.7.1.22). Catalysed by 3D-(3,5/4)-trihydroxycyclohexane-1,2-dione acylhydrolase (decyclizing): iolD (MHJ_0223).
- 5-Deoxy-D-glucuronate <=> 2-Deoxy-5-keto-D-gluconic acid (R08503, EC 5.3.1.30). Catalysed by 5-deoxy-glucuronate isomerase: iolB (MHJ_0221).
- Nicotinate D-ribonucleotide <=> Nicotinate. Nicotinate D-ribonucleotide + Diphosphate + ADP + Orthophosphate <=> Nicotinate + 5-Phospho-alpha-D-ribose 1-diphosphate + ATP + H2O + H+ (R01724, EC 6.3.4.21). Catalysed by nicotinate phosphoribosyltransferase: MHJ_0407.
- Nicotinate D-ribonucleoside <=> Nicotinate. Nicotinate D-ribonucleoside + Orthophosphate <=> Nicotinate + alpha-D-Ribose 1-phosphate + H+ (R02295, EC 2.4.2.1). Catalysed by purine-nucleoside phosphorylase: deoD.
- dGDP <=> dGTP. dGTP + Pyruvate <=> dGDP + Phosphoenolpyruvate (R01858, EC 2.7.1.40). Catalysed by pyruvate kinase: pyk.
- dGDP <=> dGMP. ATP + dGMP <=> ADP + dGDP (R02090, EC 2.7.4.8). Catalysed by guanylate kinase: gmk.
- dCDP <=> dCMP. ATP + dCMP <=> ADP + dCDP (R01665, EC 2.7.4.25). Catalysed by CMP/dCMP kinase: cmk.
- Thymine <=> Thymidine. Thymidine + Orthophosphate <=> Thymine + 2-Deoxy-D-ribose 1-phosphate (R01570, EC 2.4.2.2). Catalysed by pyrimidine-nucleoside phosphorylase: deoA.
- Thymidine <=> dTMP. ATP + Thymidine <=> ADP + dTMP (R01567, EC 2.7.1.21). Catalysed by thymidine kinase: tdk (MHJ_0610).
- Propanoate <=> Propanoyl phosphate. ATP + Propanoate <=> ADP + Propanoyl phosphate (R01353, EC 2.7.2.1). Catalysed by acetate kinase: ackA.
- D-Tagatose 6-phosphate <=> D-Tagatose 1,6-bisphosphate. D-Tagatose 6-phosphate + ATP <=> D-Tagatose 1,6-bisphosphate + ADP (R03236, EC 2.7.1.11). Catalysed by 6-phosphofructokinase 1: pfkA.
- D-Tagatose 6-phosphate <=> D-Tagatose 1,6-bisphosphate. CTP + D-Tagatose 6-phosphate <=> CDP + D-Tagatose 1,6-bisphosphate (R03237, EC 2.7.1.11). Catalysed by 6-phosphofructokinase 1: pfkA.
- D-Tagatose 6-phosphate <=> D-Tagatose 1,6-bisphosphate. UTP + D-Tagatose 6-phosphate <=> UDP + D-Tagatose 1,6-bisphosphate (R03238, EC 2.7.1.11). Catalysed by 6-phosphofructokinase 1: pfkA.
- D-Tagatose 6-phosphate <=> D-Tagatose 1,6-bisphosphate. ITP + D-Tagatose 6-phosphate <=> IDP + D-Tagatose 1,6-bisphosphate (R03239, EC 2.7.1.11). Catalysed by 6-phosphofructokinase 1: pfkA.
- sn-Glycerol 3-phosphate <=> Glycerol. ATP + Glycerol <=> ADP + sn-Glycerol 3-phosphate (R00847, EC 2.7.1.30). Catalysed by glycerol kinase: glpK (MHJ_0355).
- N-Acetyl-D-glucosamine 6-phosphate <=> D-Glucosamine 6-phosphate. N-Acetyl-D-glucosamine 6-phosphate + H2O <=> D-Glucosamine 6-phosphate + Acetate (R02059, EC 3.5.1.25). Catalysed by N-acetylglucosamine-6-phosphate deacetylase: nagA (MHJ_0573).
- CDP-diacylglycerol <=> Phosphatidylglycerophosphate. CDP-diacylglycerol + sn-Glycerol 3-phosphate <=> CMP + Phosphatidylglycerophosphate (R01801, EC 2.7.8.5). Catalysed by CDP-diacylglycerol---glycerol-3-phosphate 3-phosphatidyltransferase: pgsA (MHJ_0273).
- Cardiolipin <=> Phosphatidylglycerol. 2 Phosphatidylglycerol <=> Cardiolipin + Glycerol (R07390, EC 2.7.8.-). Catalysed by cardiolipin synthase A/B: cls (MHJ_0034).
- D-Glucose 6-phosphate <=> D-Glucose. ATP + D-Glucose <=> ADP + D-Glucose 6-phosphate (R00299, EC 2.7.1.2). Catalysed by glucokinase: glck.
- D-Glucose 6-phosphate <=> D-Fructose 6-phosphate (R00771, EC 5.3.1.9). Catalysed by glucose-6-phosphate isomerase: pgiB.
- Cys-Gly <=> Glycine + L-Cysteine. Cys-Gly + H2O <=> L-Cysteine + Glycine (R00899, EC 3.4.11.1). Catalysed by leucyl aminopeptidase: pepA (MHJ_0461).
- R-S-Cysteinylglycine <=> S-Substituted L-cysteine. R-S-Cysteinylglycine + H2O <=> S-Substituted L-cysteine + Glycine (R04951, EC 3.4.11.1). Catalysed by leucyl aminopeptidase: pepA.
- D-Mannitol 1-phosphate <=> D-Fructose 6-phosphate. D-Mannitol 1-phosphate + NAD+ <=> D-Fructose 6-phosphate + NADH + H+ (R00758, EC 1.1.1.17). Catalysed by mannitol-1-phosphate 5-dehydrogenase: mtlD (MHJ_0553).
- Nicotinamide-beta-riboside <=> Nicotinamide. Nicotinamide-beta-riboside + Orthophosphate <=> Nicotinamide + alpha-D-Ribose 1-phosphate (R02294, EC 2.4.2.1). Catalysed by purine-nucleoside phosphorylase: deoD.
- Nicotinamide D-ribonucleotide <=> NAD+. ATP + Nicotinamide D-ribonucleotide <=> Diphosphate + NAD+ (R00137, EC 2.7.7.18). Catalysed by nicotinate-nucleotide adenylyltransferase: MHJ_0473.
- Deoxycytidine <=> Deoxyuridine. Deoxycytidine + H2O <=> Deoxyuridine + Ammonia (R02485, EC 3.5.4.5). Catalysed by cytidine deaminase: cdd.
- Deoxyuridine <=> dUMP. ATP + Deoxyuridine <=> ADP + dUMP (R02099, EC 2.7.1.21). Catalysed by thymidine kinase: tdk.
- Deoxyuridine <=> Uracil. Deoxyuridine + Orthophosphate <=> Uracil + 2-Deoxy-D-ribose 1-phosphate (R02484, EC 2.4.2.2, 2.4.2.1). Catalysed by pyrimidine-nucleoside phosphorylase: deoA; purine-nucleoside phosphorylase: deoD.
- Mannitol <=> D-Mannitol 1-phosphate. Protein N(pi)-phospho-L-histidine + Mannitol <=> Protein histidine + D-Mannitol 1-phosphate (R02704, EC 2.7.1.197). Catalysed by mannitol PTS system EIIA component: mtlF (MHJ_0552); mannitol PTS system EIICBA or EIICB component: mtlA (MHJ_0554).
- beta-D-Fructose 6-phosphate <=> alpha-D-Glucose 6-phosphate. alpha-D-Glucose 6-phosphate <=> beta-D-Fructose 6-phosphate (R02740, EC 5.3.1.9). Catalysed by glucose-6-phosphate isomerase: pgiB.
- 2-Deoxy-D-ribose 1-phosphate <=> 2-Deoxy-D-ribose 5-phosphate (R02749, EC 5.4.2.7). Catalysed by phosphopentomutase: deoB.
- 2-Deoxy-D-ribose 5-phosphate <=> D-Glyceraldehyde 3-phosphate. 2-Deoxy-D-ribose 5-phosphate <=> D-Glyceraldehyde 3-phosphate + Acetaldehyde (R01066, EC 4.1.2.4). Catalysed by deoxyribose-phosphate aldolase: deoC (MHJ_0528).
- 3-Mercaptolactate <=> Mercaptopyruvate. 3-Mercaptolactate + NAD+ <=> Mercaptopyruvate + NADH + H+ (R03104, EC 1.1.1.27). Catalysed by L-lactate dehydrogenase: ldh, MHJ_0468.
- 2',3'-Cyclic AMP <=> 3'-AMP. 2',3'-Cyclic AMP + H2O <=> 3'-AMP (R03537, EC 3.1.4.16). Catalysed by 2',3'-cyclic-nucleotide 2'-phosphodiesterase: MHJ_0447.
- 2',3'-Cyclic UMP <=> 3'-UMP. 2',3'-Cyclic UMP + H2O <=> 3'-UMP (R03538, EC 3.1.4.16). Catalysed by 2',3'-cyclic-nucleotide 2'-phosphodiesterase: MHJ_0447.
- D-Allose 6-phosphate <=> D-Allulose 6-phosphate (R09030, EC 5.3.1.6). Catalysed by ribose 5-phosphate isomerase B: rpiB.
- L-Selenocysteine <=> L-Alanine + Hydrogen selenide. L-Selenocysteine + Reduced acceptor <=> Hydrogen selenide + L-Alanine + Acceptor (R03599, EC 4.4.1.16). Catalysed by cysteine desulfurase / selenocysteine lyase: nifS (MHJ_0160).
- Glutaminyl-tRNA <=> L-Glutamyl-tRNA(Gln). Glutaminyl-tRNA + L-Glutamate + Orthophosphate + ADP <=> L-Glutamyl-tRNA(Gln) + L-Glutamine + ATP + H2O (R03905, EC 6.3.5.7). Catalysed by aspartyl-tRNA(Asn)/glutamyl-tRNA(Gln) amidotransferase subunit A: gatA (MHJ_0024); aspartyl-tRNA(Asn)/glutamyl-tRNA(Gln) amidotransferase subunit B: gatB (MHJ_0025).
- 2',3'-Cyclic CMP <=> 3'-CMP. 2',3'-Cyclic CMP + H2O <=> 3'-CMP (R03929, EC 3.1.4.16). Catalysed by 2',3'-cyclic-nucleotide 2'-phosphodiesterase: MHJ_0447.
- L-Selenomethionine <=> Selenomethionyl-tRNA(Met). ATP + L-Selenomethionine + tRNA(Met) <=> AMP + Diphosphate + Selenomethionyl-tRNA(Met) (R04773, EC 6.1.1.10). Catalysed by methionyl-tRNA synthetase: metS (MHJ_0409).
- 2',3'-Cyclic GMP <=> Guanosine 3'-phosphate. 2',3'-Cyclic GMP + H2O <=> Guanosine 3'-phosphate (R05135, EC 3.1.4.16). Catalysed by 2',3'-cyclic-nucleotide 2'-phosphodiesterase: MHJ_0447.
- (R)-Lipoate <=> Lipoyl-AMP. ATP + (R)-Lipoate <=> Diphosphate + Lipoyl-AMP (R07770, EC 6.3.1.20). Catalysed by lipoate---protein ligase: lplA, lplA-1.
- (R)-Lipoate <=> Enzyme N6-(lipoyl)lysine. ATP + (R)-Lipoate + [Lipoyl-carrier protein]-L-lysine <=> Protein N6-(lipoyl)lysine + AMP + Diphosphate (R11143, EC 6.3.1.20). Catalysed by lipoate---protein ligase: lplA, lplA-1.
- (R)-Lipoate <=> Lipoylprotein. ATP + (R)-Lipoate + Glycine cleavage system H <=> Lipoylprotein + AMP + Diphosphate (R12433, EC 6.3.1.20). Catalysed by lipoate---protein ligase: lplA, lplA-1.
- Dihydrolipoate <=> Dihydrolipoyl-AMP. ATP + Dihydrolipoate <=> Dihydrolipoyl-AMP + Diphosphate (R12434). Catalysed by lipoate---protein ligase: lplA, lplA-1.

## Other genes on the map
- atpB (MHJ_0043): ATP synthase F0F1 subunit A [K02108]
- atpF (MHJ_0045): ATP synthase subunit B [K02109]
- atpE (MHJ_0044): ATP synthase F0F1 subunit C [K02110]
- atpA-1 (MHJ_0047): ATP synthase F0F1 subunit alpha [K02111; EC 7.1.2.2, 7.2.2.1]
- atpA (MHJ_0476): ATP synthase F0F1 subunit alpha [K02111; EC 7.1.2.2, 7.2.2.1]
- atpD (MHJ_0049): ATP synthase F0F1 subunit beta [K02112; EC 7.1.2.2, 7.2.2.1]
- atpD-1 (MHJ_0475): ATP synthase F0F1 subunit beta [K02112; EC 7.1.2.2, 7.2.2.1]
- atpH (MHJ_0046): ATP synthase F0F1 subunit delta [K02113]
- atpG (MHJ_0048): ATP synthase subunit gamma [K02115]
- nagB (MHJ_0576): glucosamine-6-phosphate deaminase [K02564; EC 3.5.99.6]

This pathway is Metabolic pathways - Mesomycoplasma hyopneumoniae J.
KEGG pathway mhj01100
Class: Pathway map

## Modules complete in this genome
- Glycolysis, core module involving three-carbon compounds (M00002)
- PRPP biosynthesis, ribose-5P => PRPP (M00005)
- Glycolysis (Embden-Meyerhof pathway), glucose => pyruvate (M00001)
- Phosphate acetyltransferase-acetate kinase pathway, acetyl-CoA => acetate (M00579)
- Pyruvate oxidation, pyruvate => acetyl-CoA (M00307)
